Riboflavin Metabolism in Pseudomonas putida KT2440
Subsystem of iJN746 (SophiaSantos/DesignOptimizationMicrobialCommunities), a genome-scale metabolic model of Pseudomonas putida KT2440. It holds 9 reactions and 9 genes.

1. GTP cyclohydrolase II (GTPCII)
   3 H2O + GTP -> Diphosphate + 2 H+ + Formate + 2,5-Diamino-6-hydroxy-4-(5'-phosphoribosylamino)-pyrimidine  (cytoplasm)
   Genes: PP_0516 or PP_0522 or PP_3813

2. diaminohydroxyphosphoribosylaminopyrimidine deaminase (DHPPDA)
   H+ + 2,5-Diamino-6-hydroxy-4-(5'-phosphoribosylamino)-pyrimidine + H2O -> Ammonium + 5-Amino-6-(5'-phosphoribosylamino)uracil  (cytoplasm)
   Genes: PP_0514

3. 5-amino-6-(5-phosphoribosylamino)uracil reductase (APRAUR), EC 1.1.1.193
   H+ + Nicotinamide adenine dinucleotide phosphate - reduced + 5-Amino-6-(5'-phosphoribosylamino)uracil -> Nicotinamide adenine dinucleotide phosphate + 5-Amino-6-(5'-phosphoribitylamino)uracil  (cytoplasm)
   Genes: PP_0514

4. pyrimidine phosphatase (PMDPHT), EC 3.1.3.-, 3.1.3.104
   H2O + 5-Amino-6-(5'-phosphoribitylamino)uracil -> 4-(1-D-Ribitylamino)-5-aminouracil + Phosphate  (cytoplasm)
   Genes: PP_4565

5. riboflavin synthase (RBFSa), EC 2.5.1.78, 2.5.1.9
   4-(1-D-Ribitylamino)-5-aminouracil + 3,4-dihydroxy-2-butanone 4-phosphate -> 2 H2O + Phosphate + 6,7-Dimethyl-8-(1-D-ribityl)lumazine  (cytoplasm)
   Genes: PP_0517

6. riboflavin synthase (RBFSb), EC 2.5.1.9
   2 6,7-Dimethyl-8-(1-D-ribityl)lumazine -> Riboflavin + 4-(1-D-Ribitylamino)-5-aminouracil  (cytoplasm)
   Genes: PP_0515

7. riboflavin kinase (RBFK), EC 2.7.1.26
   Riboflavin + ATP -> H+ + FMN + ADP  (cytoplasm)
   Genes: PP_0602

8. FMN adenylyltransferase (FMNAT), EC 2.7.7.2
   H+ + FMN + ATP -> Diphosphate + Flavin adenine dinucleotide oxidized  (cytoplasm)
   Genes: PP_0602

9. 3,4-Dihydroxy-2-butanone-4-phosphate synthase (DB4PS), EC 4.1.99.12
   D-Ribulose 5-phosphate -> H+ + Formate + 3,4-dihydroxy-2-butanone 4-phosphate  (cytoplasm)
   Genes: PP_0516 or PP_0530 or PP_3813

Genes: PP_0514, PP_4565, PP_0602, PP_0516, PP_0522, PP_3813, PP_0530, PP_0515, PP_0517